Nitrogen metabolism in Bacillus megaterium (strain DSM 319)
Subsystem of Path2Models BMID000000141574, a genome-scale metabolic model of Bacillus megaterium (strain DSM 319). It holds 19 reactions and 34 genes.
The model assigns no subsystems; reactions are grouped by the KEGG pathway of their KEGG reaction, so a group may be only a fragment of its pathway. Arrows are two-way because the pipeline did not curate directions.

- H(+) + L-glutamine zwitterion + ADP + phosphate <=> NH4(+) + ATP + L-glutamate in the intracellular. L-Glutamate:ammonia ligase (ADP-forming) (EC 6.3.1.2), encoded by BMD_4086 or BMD_0804 or MetaCyc_GIVX_4086_MONOMER.
- H(+) + 2-oxoglutarate + L-glutamine zwitterion + NADPH <=> NADP(+) + 2 L-glutamate in the intracellular. L-Glutamate:NADP+ oxidoreductase (transaminating) (EC 1.4.1.13), encoded by BMD_2055 or BMD_2056 or BMD_4410 or BMD_1378 or BMD_1700 or BMD_2413 or BMD_4340 or BMD_0656 or BMD_1109 or MetaCyc_GIVX_2055_MONOMER or MetaCyc_GIVX_2056_MONOMER or MetaCyc_GIVX_4410_MONOMER.
- H(+) + NADH(2-) + 2-oxoglutarate + L-glutamine zwitterion <=> NAD(+) + 2 L-glutamate in the intracellular. L-glutamate:NAD+ oxidoreductase (transaminating) (EC 1.4.1.14), encoded by BMD_2055 or BMD_2056 or BMD_4410 or BMD_1378 or BMD_1700 or BMD_2413 or BMD_4340 or BMD_0656 or BMD_1109.
- H2O + NAD(+) + L-glutamate <=> H(+) + NADH(2-) + NH4(+) + 2-oxoglutarate in the intracellular. L-glutamate:NAD+ oxidoreductase (deaminating) (EC 1.4.1.2, 1.4.1.3, 1.4.1.4), encoded by BMD_2413 or BMD_4340 or BMD_1700 or BMD_1378 or BMD_2055 or BMD_2056 or BMD_4410 or MetaCyc_GIVX_1700_MONOMER or MetaCyc_GIVX_2413_MONOMER or MetaCyc_GIVX_4340_MONOMER.
- H2O + NADP(+) + L-glutamate <=> H(+) + NH4(+) + 2-oxoglutarate + NADPH in the intracellular. L-Glutamate:NADP+ oxidoreductase (deaminating) (EC 1.4.1.13, 1.4.1.2, 1.4.1.3, 1.4.1.4), encoded by BMD_1700 or BMD_1378 or BMD_2055 or BMD_2056 or BMD_2413 or BMD_4340 or BMD_4410 or MetaCyc_GIVX_1700_MONOMER or MetaCyc_GIVX_2055_MONOMER or MetaCyc_GIVX_2056_MONOMER or MetaCyc_GIVX_4410_MONOMER.
- 5 H(+) + 3 NADH(2-) + nitrite <=> NH4(+) + 2 H2O + 3 NAD(+) in the intracellular. NIRBD-RXN.c (EC 1.6.6.-, 1.7.1.4), encoded by BMD_0778 or BMD_1140 or BMD_1141.
- H(+) + NADH(2-) + nitrate <=> nitrite + H2O + NAD(+) in the intracellular. nitrite:NAD+ oxidoreductase (EC 1.17.3.2, 1.7.1.1, 1.7.1.2), encoded by BMD_0779.
- nitrite + H2O + an oxidized electron acceptor <=> nitrate + AH2 in the intracellular. nitrite:acceptor oxidoreductase (EC 1.7.99.4), encoded by BMD_0779 or MetaCyc_GIVX_778_MONOMER or MetaCyc_GIVX_779_MONOMER.
- nitrite + 2 oxidized ferredoxin + H2O <=> 2 reduced ferredoxin + nitrate in the intracellular. nitrite:ferredoxin oxidoreductase (EC 1.7.7.2), encoded by BMD_0779.
- 8 H(+) + 8 reduced ferredoxin + 16 H2O + 16 ATP + dinitrogen <=> 2 NH4(+) + 8 oxidized ferredoxin + 16 ADP + 16 phosphate + H2 in the intracellular. reduced ferredoxin:dinitrogen oxidoreductase (ATP-hydrolysing) (EC 1.18.6.1), encoded by BMD_4866.
- 7 H(+) + nitrite + 6 reduced ferredoxin <=> NH4(+) + 6 oxidized ferredoxin + 2 H2O in the intracellular. Ammonia:ferredoxin oxidoreductase (EC 1.7.7.1), encoded by BMD_0778 or BMD_1140 or BMD_1141.
- 5 H(+) + nitrite + 3 NADPH <=> NH4(+) + 2 H2O + 3 NADP(+) in the intracellular. Nitrite reductase (NAD(P)H) (EC 1.7.1.4), encoded by BMD_0778 or BMD_1140 or BMD_1141 or MetaCyc_GIVX_1140_MONOMER or MetaCyc_GIVX_1141_MONOMER.
- H(+) + nitrate + NADPH <=> nitrite + H2O + NADP(+) in the intracellular. nitrite:NADP+ oxidoreductase (EC 1.7.1.1, 1.7.1.2, 1.7.1.3), encoded by BMD_0779.
- H2O + NADP(+) + dinitrogen oxide <=> H(+) + 2 nitric oxide + NADPH in the intracellular. nitrous-oxide:NADP+ oxidoreductase (EC 1.7.1.14, 1.7.2.5), encoded by MetaCyc_GIVX_2123_MONOMER.
- H(+) + nitrite + H2O + flavin mononucleotide + acetaldehyde <=> FMNH2 + nitroethane + dioxygen in the intracellular. ethylnitronate:oxygen 2-oxidoreductase (nitrite-forming) (EC 1.13.12.16), encoded by BMD_0306.
- 6 H(+) + nitrite + 6 ferrocytochrome c <=> NH4(+) + 2 H2O + 6 ferricytochrome c in the intracellular. ammonia:ferricytochrome-c oxidoreductase (EC 1.7.2.2), encoded by BMD_0778 or BMD_1140 or BMD_1141.
- H2O + ATP + 6 a reduced flavodoxin + dinitrogen <=> 2 NH4(+) + 6 an oxidized flavodoxin + ADP + phosphate in the intracellular. Reduced flavodoxin:dinitrogen oxidoreductase (ATP-hydrolysing) (EC 1.19.6.1), encoded by BMD_4866.
- 2 H2O + a nitrile <=> NH4(+) + fatty acid anion in the intracellular. Nitrile aminohydrolase (EC 3.5.5.1, 3.5.5.2, 3.5.5.5, 3.5.5.7), encoded by MetaCyc_GIVX_1289_MONOMER.
- H(+) + bicarbonate <=> CO(2) + H2O in the intracellular. carbonate hydro-lyase (carbon-dioxide-forming) (EC 1.6.5.4, 4.2.1.1), encoded by BMD_2585 or BMD_4860 or MetaCyc_GIVX_2585_MONOMER or MetaCyc_GIVX_4860_MONOMER.